One subsystem of AGORA2 Escherichia coli C844 97, a genome-scale metabolic model of Escherichia coli C844 97, version 2.01: 15 reactions and 22 genes.

- 6-Phospho-D-galactose <=> D-Tagatose 6-phosphate in the cytosol. galactose-6-phosphate isomerase (EC 5.3.1.26), encoded by ECC84497_RS10430 or WP_000151764.1.
- Galactitol 1-phosphate + NAD+ <=> H+ + NADH + D-Tagatose 6-phosphate in the cytosol. Galactitol-1-phosphate dehydrogenase (EC 1.1.1.251), encoded by (ECC84497_RS19745 or WP_000844204.1) or (WP_000844204.1 or ECC84497_RS19745).
- D-Galactonate => 2-Dehydro-3-deoxy-D-galactonate + H2O in the cytosol. galactonate dehydratase (EC 4.2.1.6), encoded by ECC84497_RS02030 or ECC84497_RS02030.
- 2-Dehydro-3-deoxy-D-galactonate + ATP => 2-Dehydro-3-deoxy-D-galactonate 6-phosphate + ADP + H+ in the cytosol. 2-dehydro-3-deoxygalactonokinase (EC 2.7.1.58), encoded by ECC84497_RS02020.
- 2-Dehydro-3-deoxy-D-galactonate 6-phosphate <=> Glyceraldehyde 3-phosphate + Pyruvate in the cytosol. 2-dehydro-3-deoxy-6-phosphogalactonate aldolase (EC 4.1.2.21), encoded by ECC84497_RS02025 or ECC84497_RS03100.
- D-Tagatose 1,6-biphosphate <=> Dihydroxyacetone phosphate + Glyceraldehyde 3-phosphate in the cytosol. Tagatose-bisphosphate aldolase (EC 4.1.2.40), encoded by ECC84497_RS08165.
- Galactitol 1-phosphate + NAD+ <=> L-Tagatose 6-phosphate + NADH in the cytosol. galactitol-1-phosphate:NAD+ oxidoreductase, encoded by ECC84497_RS19745 or WP_000844204.1.
- 3-Ketolactose + H2O <=> 3-Keto-beta-D-galactose + beta D-glucose in the cytosol. 3-Ketolactose galactohydrolase, encoded by ECC84497_RS13155.
- H2O + Lactose => D-Galactose + D-glucose in the cytosol. b-galactosidase (EC 3.2.1.23), encoded by ECC84497_RS13155 or ECC84497_RS13155.
- ATP + D-Galactose => ADP + D-galactopyranose 1-phosphate + H+ in the cytosol. Galactokinase (EC 2.7.1.6), encoded by WP_000053415.1 or ECC84497_RS21735.
- D-galactopyranose 1-phosphate + H+ + UTP <=> Diphosphate + UDP-D-galactose(2-) in the cytosol. Galactose-1-Phosphate Uridylyltransferase (EC 2.7.7.10, 2.7.7.64), encoded by WP_000191523.1 or ECC84497_RS21740.
- UDPglucose <=> UDP-D-galactose(2-) in the cytosol. UDPglucose 4-Epimerase (EC 5.1.3.2), encoded by ECC84497_RS21745 or WP_001265446.1 or ECC84497_RS22915.
- D-galactopyranose 1-phosphate + UDPglucose <=> D-Glucose 1-phosphate + UDP-D-galactose(2-) in the cytosol. UDPglucose-Hexose-1-Phosphate Uridylyltransferase (EC 2.7.7.12), no gene assigned.
- D-Glucose 1-phosphate + H+ + UTP <=> Diphosphate + UDPglucose in the cytosol. UTP-Glucose-1-Phosphate Uridylyltransferase (EC 2.7.7.9), encoded by ECC84497_RS22920 or ECC84497_RS06275 or WP_000718995.1.
- 1,4-Lactone + H2O <=> 4-Hydroxyacid + H+ in the cytosol. 1,4-Lactone hydroxyacylhydrolase, encoded by WP_000152945.1 or WP_000635529.1.

Genes: ECC84497_RS02020, ECC84497_RS02025, ECC84497_RS03100, ECC84497_RS10430, WP_000151764.1, ECC84497_RS02030, WP_000053415.1, ECC84497_RS21735, WP_000191523.1, ECC84497_RS21740, ECC84497_RS22920, ECC84497_RS06275, WP_000718995.1, ECC84497_RS19745, WP_000844204.1, ECC84497_RS13155, WP_000152945.1, WP_000635529.1, ECC84497_RS08165, ECC84497_RS21745, WP_001265446.1, ECC84497_RS22915

Subsystem: Galactose metabolism